One subsystem of No description (dengxiao01/model_contorl), a genome-scale metabolic model of Mycoplasmoides pneumoniae M129: 7 reactions and 7 genes.
The model file names no subsystems; reactions are grouped by the subsystem or pathway that their identifiers have in BiGG, VMH, KEGG or MetaCyc, so a group may be only a fragment of its pathway.

1. mnxr100348, EC 2.7.1.30
   H(+) + ADP + sn-glycerol 3-phosphate <-> ATP + glycerol  (generic compartment 1)
   Genes: glpK;MPN_050;MP104
   Rhea 21644, 21645; KEGG R00847; MetaNetX MNXR100348

2. mnxr100935, EC 4.1.1.85
   3-dehydro-L-gulonate 6-phosphate + H(+) <-> L-xylulose 5-phosphate + CO2  (generic compartment 1)
   Genes: ulaD;sgaH;MPN_493;MP349
   Rhea 14353, 14354; KEGG R07125; MetaNetX MNXR100935

3. mnxr105224, EC 5.-.-.-, 5.1.3.1, 5.1.3.22
   L-xylulose 5-phosphate <-> L-ribulose 5-phosphate  (generic compartment 1)
   Genes: ulaE;sgaU;MPN_492;MP350
   Rhea 18497, 18498; KEGG R03244; MetaNetX MNXR105224

4. mnxr103434, EC 5.1.3.4
   D-xylulose 5-phosphate <-> L-ribulose 5-phosphate  (generic compartment 1)
   Genes: ulaF;sgaE;MPN_498;MP345
   Rhea 22368, 22369; KEGG R05850; MetaNetX MNXR103434

5. mnxr145703, EC 5.4.2.2, 5.4.2.8
   alpha-D-mannose 6-phosphate <-> alpha-D-mannose 1-phosphate  (generic compartment 1)
   Genes: manB;cpsG;MPN_066;MP088
   Rhea 11140, 11141; KEGG R01818; MetaNetX MNXR145703

6. mnxr147510, EC 2.7.1.11, 2.7.1.56
   beta-D-fructose 1-phosphate + ATP <-> beta-D-fructose 1,6-bisphosphate + H(+) + ADP  (generic compartment 1)
   Genes: fruK;MPN_079;MP076
   Rhea 14213, 14214; KEGG R02071; MetaNetX MNXR147510

7. mnxr191290, EC 1.1.1.140, 1.1.1.17
   NADH + beta-D-fructose 6-phosphate + H(+) <-> NAD(+) + D-mannitol 1-phosphate  (generic compartment 1)
   Genes: mtlD;MPN_652;MP190
   Rhea 19661, 19662; KEGG R00758, R02703; MetaNetX MNXR191290

Subsystem: Alternate Carbon Metabolism